Pathway: Metabolic pathways - Bordetella bronchiseptica RB50 (part 6 of 8)
KEGG pathway bbr01100
Organism: Bordetella bronchiseptica RB50 (Prokaryotes > Bacteria > Betaproteobacteria > Bordetella)
The steps and any description are KEGG's general ones. This genome's genes are matched to them by orthology.

Further reactions
L-Serine <=> Pyruvate. L-Serine <=> Pyruvate + Ammonia (R00220, EC 4.3.1.17, 4.3.1.19). Catalysed by L-serine dehydratase: sdaA (BB3235); threonine dehydratase: ilvA, BB1313, tdcB.
3-Aminopropanal <=> beta-Alanine. 3-Aminopropanal + NAD+ + H2O <=> beta-Alanine + NADH + H+ (R00904, EC 1.2.1.3). Catalysed by aldehyde dehydrogenase (NAD+): BB0651, BB0744, BB4965.
8-Amino-7-(carboxyamino)nonanoate <=> Dethiobiotin. 8-Amino-7-(carboxyamino)nonanoate + ATP <=> Dethiobiotin + ADP + Orthophosphate (R12934, EC 6.3.3.3). Catalysed by dethiobiotin synthetase: BB3335.
CDP-4-dehydro-6-deoxy-D-glucose <=> CDP-4-dehydro-3,6-dideoxy-D-glucose. CDP-4-dehydro-3,6-dideoxy-D-glucose + NAD+ + H2O <=> CDP-4-dehydro-6-deoxy-D-glucose + NADH + H+ (R03391, EC 1.17.1.1). Catalysed by CDP-4-dehydro-6-deoxyglucose reductase, E3: ascD (BB3210), BB4641.
CDP-4-dehydro-6-deoxy-D-glucose <=> CDP-4-dehydro-3,6-dideoxy-D-glucose. CDP-4-dehydro-3,6-dideoxy-D-glucose + NADP+ + H2O <=> CDP-4-dehydro-6-deoxy-D-glucose + NADPH + H+ (R03392, EC 1.17.1.1). Catalysed by CDP-4-dehydro-6-deoxyglucose reductase, E3: ascD, BB4641.
L-Histidine <=> Hercynine. L-Histidine + 3 S-Adenosyl-L-methionine + H+ <=> Hercynine + 3 S-Adenosyl-L-homocysteine (R01169, EC 2.1.1.44). Catalysed by L-histidine Nalpha-methyltransferase: BB1967.
1D-myo-Inositol 3-phosphate <=> myo-Inositol. 1D-myo-Inositol 3-phosphate + H2O <=> myo-Inositol + Orthophosphate (R01187, EC 3.1.3.25). Catalysed by myo-inositol-1(or 4)-monophosphatase: suhB (BB1729), BB4174.
N4-Acetylaminobutanal <=> 4-Acetamidobutanoate. N4-Acetylaminobutanal + NAD+ + H2O <=> 4-Acetamidobutanoate + NADH + H+ (R05050, EC 1.2.1.3). Catalysed by aldehyde dehydrogenase (NAD+): BB0651, BB0744, BB4965.
gamma-Glutamyl-gamma-aminobutyraldehyde <=> 4-(L-gamma-Glutamylamino)butanoate. gamma-Glutamyl-gamma-aminobutyraldehyde + NAD+ + H2O <=> 4-(L-gamma-Glutamylamino)butanoate + NADH + H+ (R07417, EC 1.2.1.99). Catalysed by 4-(gamma-glutamylamino)butanal dehydrogenase: BB1875, aldH (BB2647).
gamma-Glutamyl-gamma-aminobutyraldehyde <=> 4-(L-gamma-Glutamylamino)butanoate. gamma-Glutamyl-gamma-aminobutyraldehyde + NADP+ + H2O <=> 4-(L-gamma-Glutamylamino)butanoate + NADPH + H+ (R07418, EC 1.2.1.99). Catalysed by 4-(gamma-glutamylamino)butanal dehydrogenase: BB1875, aldH.
(S)-Malate <=> Pyruvate + CO2. (S)-Malate + NADP+ <=> Pyruvate + CO2 + NADPH + H+ (R00216, EC 1.1.1.40). Catalysed by malate dehydrogenase (oxaloacetate-decarboxylating)(NADP+): maeB (BB0926), maeB (BB1376), maeB (BB3673).
UDP-alpha-D-galactose <=> UDP-glucose. UDP-glucose <=> UDP-alpha-D-galactose (R00291, EC 5.1.3.2). Catalysed by UDP-glucose 4-epimerase: wbmH (BB0137), wbmG (BB0138), BB3959.
1-Acyl-sn-glycerol 3-phosphate <=> Phosphatidate. Phosphatidate + CoA <=> 1-Acyl-sn-glycerol 3-phosphate + Acyl-CoA (R02241, EC 2.3.1.51). Catalysed by 1-acyl-sn-glycerol-3-phosphate acyltransferase: BB4092, BB4401.
2,5-Dioxopentanoate <=> 2-Oxoglutarate. 2,5-Dioxopentanoate + NADP+ + H2O <=> 2-Oxoglutarate + NADPH + H+ (R00264, EC 1.2.1.26, 1.2.1.3). Catalysed by aldehyde dehydrogenase (NAD+): BB0651, BB0744, BB4965; 2,5-dioxopentanoate dehydrogenase: BB1481.
3-(Methylthio)propanoyl-CoA <=> 3-(Methylthio)acryloyl-CoA. 3-(Methylthio)propanoyl-CoA + Acceptor <=> 3-(Methylthio)acryloyl-CoA + Reduced acceptor (R11130, EC 1.3.99.41). Catalysed by 3-(methylsulfanyl)propanoyl-CoA dehydrogenase: BB1126, BB3455.
Prephenate <=> 3-(4-Hydroxyphenyl)pyruvate. Prephenate + NAD+ <=> 3-(4-Hydroxyphenyl)pyruvate + CO2 + NADH + H+ (R01728, EC 1.3.1.12). Catalysed by prephenate dehydrogenase: tyrA (BB3470).
Prephenate <=> L-Arogenate. Oxaloacetate + L-Arogenate <=> L-Aspartate + Prephenate (R01731, EC 2.6.1.57). Catalysed by aromatic-amino-acid transaminase: tyrB.
Toluene <=> Benzyl alcohol. Benzyl alcohol + 2 Oxidized ferredoxin + H2O <=> Toluene + Oxygen + 2 Reduced ferredoxin + 2 H+ (R02550, EC 1.14.15.26, 1.14.13.-). Catalysed by toluene monooxygenase electron transfer component: BB0522.
Phthalate <=> cis-4,5-Dihydroxycyclohexa-1(6),2-diene-1,2-dicarboxylate. Phthalate + Oxygen + NADH + H+ <=> cis-4,5-Dihydroxycyclohexa-1(6),2-diene-1,2-dicarboxylate + NAD+ (R03630, EC 1.14.12.7). Catalysed by phthalate 4,5-dioxygenase: BB4773.
4,5-Dihydroxyphthalate <=> 3,4-Dihydroxybenzoate. 4,5-Dihydroxyphthalate <=> 3,4-Dihydroxybenzoate + CO2 (R01635, EC 4.1.1.55). Catalysed by 4,5-dihydroxyphthalate decarboxylase: BB0389.
L-Arogenate <=> L-Phenylalanine. L-Arogenate <=> L-Phenylalanine + H2O + CO2 (R00691, EC 4.2.1.51). Catalysed by chorismate mutase / prephenate dehydratase: pheA.
Starch <=> D-Glucose 1-phosphate. Starch + Orthophosphate <=> Amylose + D-Glucose 1-phosphate (R02111, EC 2.4.1.1). Catalysed by 4-alpha-glucanotransferase: malQ (BB2867).
D-Glucose 1-phosphate <=> D-Glucose 6-phosphate (R08639, EC 5.4.2.2). Catalysed by phosphomannomutase / phosphoglucomutase: pgm.
Thiosulfate <=> Tetrathionate. 2 Thiosulfate + 2 Ferricytochrome c <=> Tetrathionate + 2 Ferrocytochrome c (R00029, EC 1.8.2.2). Catalysed by thiosulfate dehydrogenase: BB2970.
Hexadecanoic acid <=> Palmitoyl-CoA. ATP + Hexadecanoic acid + CoA <=> AMP + Palmitoyl-CoA + Diphosphate (R01280, EC 6.2.1.3). Catalysed by long-chain-fatty-acid---CoA ligase: BB0233, BB0343, BB0657, BB1125, BB1171, fadD (BB1789), BB2290, fadD2 (BB4175).
Ubiquinone + NADH + H+ => Ubiquinol + NAD+. Ubiquinone + NADH + H+ + 4 H+ <=> Ubiquinol + NAD+ + 4 H+ (R11945, EC 7.1.1.2). Catalysed by NADH-quinone oxidoreductase subunit A: nuoA (BB3841); NADH-quinone oxidoreductase subunit B: nuoB (BB3840); NADH-quinone oxidoreductase subunit C: nuoC (BB3839); NADH-quinone oxidoreductase subunit D: nuoD (BB3838); NADH-quinone oxidoreductase subunit E: nuoE (BB3837); NADH-quinone oxidoreductase subunit F: nuoF (BB3836); NADH-quinone oxidoreductase subunit G: nuoG (BB3835); NADH-quinone oxidoreductase subunit H: nuoH (BB3834); NADH-quinone oxidoreductase subunit I: nuoI (BB3833); NADH-quinone oxidoreductase subunit J: nuoJ (BB3832); NADH-quinone oxidoreductase subunit K: nuoK (BB3831); NADH-quinone oxidoreductase subunit L: nuoL (BB3830); NADH-quinone oxidoreductase subunit M: nuoM (BB3829); NADH-quinone oxidoreductase subunit N: nuoN (BB3828).
D-Ribose 5-phosphate <=> 5-Phospho-alpha-D-ribose 1-diphosphate. ATP + D-Ribose 5-phosphate <=> AMP + 5-Phospho-alpha-D-ribose 1-diphosphate (R01049, EC 2.7.6.1). Catalysed by ribose-phosphate pyrophosphokinase: prsA (BB0901).
Anthranilate <=> Catechol. Anthranilate + Oxygen + NADH + H+ <=> Catechol + Ammonia + CO2 + NAD+ (R00823, EC 1.14.12.1). Catalysed by anthranilate 1,2-dioxygenase large subunit: BB0277, BB1591; anthranilate 1,2-dioxygenase small subunit: BB0276, BB1590.
Anthranilate <=> Catechol. Anthranilate + Oxygen + NADPH + H+ <=> Catechol + Ammonia + CO2 + NADP+ (R00825, EC 1.14.12.1). Catalysed by anthranilate 1,2-dioxygenase large subunit: BB0277, BB1591; anthranilate 1,2-dioxygenase small subunit: BB0276, BB1590.
Salicylate <=> 2,5-Dihydroxybenzoate. Salicylate + NADH + Oxygen + H+ <=> 2,5-Dihydroxybenzoate + NAD+ + H2O (R07709, EC 1.14.13.172). Catalysed by naphthalene 1,2-dioxygenase ferredoxin component: ndoA.
Salicylate <=> 2,5-Dihydroxybenzoate. Salicylate + NADPH + Oxygen + H+ <=> 2,5-Dihydroxybenzoate + NADP+ + H2O (R07710, EC 1.14.13.172). Catalysed by naphthalene 1,2-dioxygenase ferredoxin component: ndoA.
2-Oxoadipate <=> Glutaryl-CoA. 2-Oxoadipate + CoA + NAD+ <=> Glutaryl-CoA + CO2 + NADH + H+ (R01933, EC 1.2.1.-). Catalysed by dihydrolipoyl dehydrogenase: lpdA, BB3010, odhL; 2-oxoglutarate dehydrogenase E2 component (dihydrolipoamide succinyltransferase): odhB.
Cadaverine <=> N-Hydroxycadaverine. Cadaverine + FADH2 + Oxygen <=> N-Hydroxycadaverine + FAD + H2O (R13598, EC 1.14.13.-). Catalysed by putrescine/cadaverine/1,3-diaminopropane N-hydroxylase: alcA (BB3893).
Malonyl-[acyl-carrier protein] + Hexadecanoyl-[acp] <=> 3-Oxostearoyl-[acp]. Hexadecanoyl-[acp] + Malonyl-[acyl-carrier protein] <=> 3-Oxostearoyl-[acp] + Acyl-carrier protein + CO2 (R07762, EC 2.3.1.179). Catalysed by 3-oxoacyl-[acyl-carrier-protein] synthase II: fabF.
3-Oxostearoyl-[acp] <=> (3R)-3-Hydroxyoctadecanoyl-[acyl-carrier protein]. 3-Oxostearoyl-[acp] + NADPH + H+ <=> (3R)-3-Hydroxyoctadecanoyl-[acyl-carrier protein] + NADP+ (R07763, EC 1.1.1.100). Catalysed by 3-oxoacyl-[acyl-carrier protein] reductase: BB0336, BB0416, BB0613, BB1149, BB1200, BB1496, fabG, BB2461, BB3270, BB3662, BB3823, BB3867, BB4150, BB4185, BB4686, BB4780, BB4966.
(3R)-3-Hydroxyoctadecanoyl-[acyl-carrier protein] <=> (2E)-Octadecenoyl-[acp]. (3R)-3-Hydroxyoctadecanoyl-[acyl-carrier protein] <=> (2E)-Octadecenoyl-[acp] + H2O (R07764, EC 2.3.1.-, 4.2.1.-). Catalysed by 3-hydroxyacyl-[acyl-carrier-protein] dehydratase: fabZ.
(2E)-Octadecenoyl-[acp] <=> Octadecanoyl-[acyl-carrier protein]. (2E)-Octadecenoyl-[acp] + NADH + H+ <=> Octadecanoyl-[acyl-carrier protein] + NAD+ (R07765, EC 1.3.1.9). Catalysed by enoyl-[acyl-carrier protein] reductase I: fabI.
Octanoic acid <=> [Lipoyl-carrier protein E2]-N6-octanoyl-L-lysine. ATP + Octanoic acid + Lipoyl-carrier protein E2 <=> [Lipoyl-carrier protein E2]-N6-octanoyl-L-lysine + AMP + Diphosphate (R12429, EC 6.3.1.20). Catalysed by lipoate---protein ligase: BB2891.
Retinol <=> Retinal. Retinol + NAD+ <=> Retinal + NADH + H+ (R02124, EC 1.1.1.1). Catalysed by alcohol dehydrogenase: BB0342; S-(hydroxymethyl)glutathione dehydrogenase / alcohol dehydrogenase: adhI (BB4838).
CoA <=> Acyl-carrier protein. CoA + Apo-[acyl-carrier protein] <=> Adenosine 3',5'-bisphosphate + Acyl-carrier protein (R01625, EC 2.7.8.7). Catalysed by holo-[acyl-carrier protein] synthase: acpS (BB3345).
Acetyl-CoA <=> Malonyl-CoA. Malonyl-CoA <=> Acetyl-CoA + CO2 (R00233, EC 4.1.1.9). Catalysed by malonyl-CoA decarboxylase: BB3361.
Acetoacetyl-CoA <=> Acetoacetate. Succinyl-CoA + Acetoacetate <=> Succinate + Acetoacetyl-CoA (R00410, EC 2.8.3.5). Catalysed by 3-oxoacid CoA-transferase subunit A: scoA (BB0362), BB3717; 3-oxoacid CoA-transferase subunit B: scoB (BB0361), BB3716.
Acetoacetyl-CoA <=> (S)-3-Hydroxybutanoyl-CoA. (S)-3-Hydroxybutanoyl-CoA + NADP+ <=> Acetoacetyl-CoA + NADPH + H+ (R01976, EC 1.1.1.157). Catalysed by 3-hydroxybutyryl-CoA dehydrogenase: BB0418, BB1500, BB2438, paaH.
(S)-3-Hydroxybutanoyl-CoA <=> (R)-3-Hydroxybutanoyl-CoA (R03276, EC 5.1.2.3). Catalysed by 3-hydroxyacyl-CoA dehydrogenase / enoyl-CoA hydratase / 3-hydroxybutyryl-CoA epimerase: BB1794.
(R)-3-Hydroxybutanoyl-CoA <=> Poly-beta-hydroxybutyrate. n (R)-3-Hydroxybutanoyl-CoA <=> Poly-beta-hydroxybutyrate + n CoA (R04254, EC 2.3.1.304). Catalysed by poly[(R)-3-hydroxyalkanoate] polymerase subunit PhaC: phbC (BB3596).
Poly-beta-hydroxybutyrate <=> (R)-3-((R)-3-Hydroxybutanoyloxy)butanoate. Poly-beta-hydroxybutyrate + H2O <=> Poly[(R)-3-hydroxybutanoate]x + (R)-3-((R)-3-Hydroxybutanoyloxy)butanoate (R05118, EC 3.1.1.75). Catalysed by poly(3-hydroxybutyrate) depolymerase: BB3783.
3-Oxopropanoate <=> beta-Alanine. L-Alanine + 3-Oxopropanoate <=> Pyruvate + beta-Alanine (R00907, EC 2.6.1.18). Catalysed by beta-alanine--pyruvate transaminase: BB0869.
3-Oxopropanoate <=> beta-Alanine. beta-Alanine + 2-Oxoglutarate <=> 3-Oxopropanoate + L-Glutamate (R00908, EC 2.6.1.19). Catalysed by 4-aminobutyrate aminotransferase: goaG; 4-aminobutyrate aminotransferase / (S)-3-amino-2-methylpropionate transaminase / 5-aminovalerate transaminase: BB1880.
Propanoyl-CoA <=> Propanoyl phosphate. Propanoyl-CoA + Orthophosphate <=> Propanoyl phosphate + CoA (R00921, EC 2.3.1.8). Catalysed by phosphate acetyltransferase: BB1385.
Methylmalonate <=> (R)-Methylmalonyl-CoA. Methylmalonate + CoA + ATP <=> (R)-Methylmalonyl-CoA + AMP + Diphosphate (R03383, EC 6.2.1.-). Catalysed by malonyl-CoA/methylmalonyl-CoA synthetase: BB3359.
Propanoyl-CoA <=> 2-Methylacetoacetyl-CoA. Propanoyl-CoA + Acetyl-CoA <=> CoA + 2-Methylacetoacetyl-CoA (R00927, EC 2.3.1.16). Catalysed by acetyl-CoA acyltransferase: BB0665, BB2774, BB4804, BB1791.
2-Chloro-3-oxoadipate <=> 2,5-Dichloro-4-oxohex-2-enedioate. 2,5-Dichloro-4-oxohex-2-enedioate + 2 NADH + 2 H+ <=> 2-Chloro-3-oxoadipate + Hydrochloric acid + 2 NAD+ (R06848, EC 1.3.1.32). Catalysed by maleylacetate reductase: BB2791.
2,5-Dichloro-4-oxohex-2-enedioate <=> 2,5-Dichloro-carboxymethylenebut-2-en-4-olide. 2,5-Dichloro-carboxymethylenebut-2-en-4-olide + H2O <=> 2,5-Dichloro-4-oxohex-2-enedioate (R06835, EC 3.1.1.45). Catalysed by carboxymethylenebutenolidase: BB1332, BB2702, BB3237.
L-Glutamate <=> L-Glutamine. L-Glutamine + H2O <=> L-Glutamate + Ammonia (R00256, EC 6.3.5.5). Catalysed by carbamoyl-phosphate synthase large subunit: BB0126, carB; carbamoyl-phosphate synthase small subunit: carA.
2-Oxoglutarate <=> L-Glutamate. 2 L-Glutamate + NADP+ <=> L-Glutamine + 2-Oxoglutarate + NADPH + H+ (R00114, EC 1.4.1.13). Catalysed by glutamate synthase (NADPH) large chain: gltB; glutamate synthase (NADPH) small chain: BB4841.
L-Glutamate <=> (S)-1-Pyrroline-5-carboxylate. (S)-1-Pyrroline-5-carboxylate + NAD+ + 2 H2O <=> L-Glutamate + NADH + H+ (R00707, EC 1.2.1.88). Catalysed by RHH-type transcriptional regulator, proline utilization regulon repressor / proline dehydrogenase / delta 1-pyrroline-5-carboxylate dehydrogenase: putA.
2-Oxoglutarate <=> L-Glutamate. L-Glutamate + NAD+ + H2O <=> 2-Oxoglutarate + Ammonia + NADH + H+ (R00243, EC 1.4.1.3). Catalysed by glutamate dehydrogenase (NAD(P)+): gdhA.
2-Hydroxy-3-oxopropanoate <=> 2-Dehydro-3-deoxy-D-glucarate. 2-Hydroxy-3-oxopropanoate + Pyruvate <=> 2-Dehydro-3-deoxy-D-glucarate (R03277, EC 4.1.2.20). Catalysed by 2-dehydro-3-deoxyglucarate aldolase: BB2000.
Glyoxylate <=> Glycolate. Glycolate + NADP+ <=> Glyoxylate + NADPH + H+ (R00465, EC 1.1.1.79). Catalysed by glyoxylate/hydroxypyruvate reductase: BB0425, BB1874.
(4R)-4-Hydroxy-2-oxoglutarate <=> L-erythro-4-Hydroxyglutamate. L-erythro-4-Hydroxyglutamate + 2-Oxoglutarate <=> (4R)-4-Hydroxy-2-oxoglutarate + L-Glutamate (R05052, EC 2.6.1.1). Catalysed by aspartate aminotransferase: aatB, aspC, BB3570, aatA.
L-erythro-4-Hydroxyglutamate <=> L-1-Pyrroline-3-hydroxy-5-carboxylate. L-1-Pyrroline-3-hydroxy-5-carboxylate + NAD+ + 2 H2O <=> L-erythro-4-Hydroxyglutamate + NADH + H+ (R04444, EC 1.2.1.88). Catalysed by RHH-type transcriptional regulator, proline utilization regulon repressor / proline dehydrogenase / delta 1-pyrroline-5-carboxylate dehydrogenase: putA.
L-erythro-4-Hydroxyglutamate <=> L-1-Pyrroline-3-hydroxy-5-carboxylate. L-1-Pyrroline-3-hydroxy-5-carboxylate + NADP+ + 2 H2O <=> L-erythro-4-Hydroxyglutamate + NADPH + H+ (R04445, EC 1.2.1.88). Catalysed by RHH-type transcriptional regulator, proline utilization regulon repressor / proline dehydrogenase / delta 1-pyrroline-5-carboxylate dehydrogenase: putA.
L-erythro-4-Hydroxyglutamate <=> L-4-Hydroxyglutamate semialdehyde. L-erythro-4-Hydroxyglutamate + NADH + H+ <=> L-4-Hydroxyglutamate semialdehyde + NAD+ + H2O (R05051, EC 1.2.1.88). Catalysed by RHH-type transcriptional regulator, proline utilization regulon repressor / proline dehydrogenase / delta 1-pyrroline-5-carboxylate dehydrogenase: putA.
(4R)-4-Hydroxy-2-oxoglutarate <=> L-erythro-4-Hydroxyglutamate. D-Aspartate + (4R)-4-Hydroxy-2-oxoglutarate <=> Oxaloacetate + L-erythro-4-Hydroxyglutamate (R05053, EC 2.6.1.21). Catalysed by D-alanine transaminase: BB0169, BB0333.
Glyoxylate <=> Glycolate. Glycolate + Acceptor <=> Glyoxylate + Reduced acceptor (R00476, EC 1.1.99.14). Catalysed by glycolate dehydrogenase FAD-linked subunit: glcD; glycolate dehydrogenase FAD-binding subunit: glcE; glycolate dehydrogenase iron-sulfur subunit: glcF.
L-Serine + Glyoxylate <=> Glycine + Hydroxypyruvate. L-Serine + Pyruvate <=> Hydroxypyruvate + L-Alanine (R00585, EC 2.6.1.51). Catalysed by alanine-glyoxylate transaminase / serine-glyoxylate transaminase / serine-pyruvate transaminase: BB4671.
Pyridoxine <=> Pyridoxine phosphate. ATP + Pyridoxine <=> ADP + Pyridoxine phosphate (R01909, EC 2.7.1.35). Catalysed by pyridoxine kinase: pdxK (BB2870).
Hydroxypyruvate <=> 2-Hydroxy-3-oxopropanoate (R01394, EC 5.3.1.22). Catalysed by hydroxypyruvate isomerase: BB2444.
Glycine <=> L-Threonine. L-Threonine <=> Glycine + Acetaldehyde (R00751, EC 4.1.2.48). Catalysed by threonine aldolase: ltaE (BB3723).
D-Threonine <=> Glycine. D-Threonine <=> Glycine + Acetaldehyde (R08195, EC 4.1.2.42). Catalysed by D-threonine aldolase: BB4953.
alpha-Aminopropiononitrile <=> Alanine. alpha-Aminopropiononitrile + 2 H2O <=> Alanine + Ammonia (R03542, EC 3.5.5.1). Catalysed by nitrilase: BB1116.
gamma-Amino-gamma-cyanobutanoate <=> Glutamate. gamma-Amino-gamma-cyanobutanoate + 2 H2O <=> Glutamate + Ammonia (R01887, EC 3.5.5.1). Catalysed by nitrilase: BB1116.
L-Aspartate <=> D-Aspartate (R00491, EC 5.1.1.13). Catalysed by aspartate racemase: BB2904, BB4550.
Pyruvate <=> (S)-Lactate. (S)-Lactate + 2 Ferricytochrome c <=> Pyruvate + 2 Ferrocytochrome c + 2 H+ (R00196, EC 1.1.2.3). Catalysed by L-lactate dehydrogenase (cytochrome): lldD (BB2895), lldD (BB4980).
Acetate <=> Acetyl-CoA. ATP + Acetate + CoA <=> ADP + Acetyl-CoA + Orthophosphate (R00229, EC 6.2.1.13). Catalysed by acetate---CoA ligase (ADP-forming) subunit beta: BB0668, BB1575; acetate---CoA ligase (ADP-forming): BB1758, BB4708, BB4808.
Acetate <=> Acetyl adenylate. ATP + Acetate <=> Diphosphate + Acetyl adenylate (R00316, EC 6.2.1.1). Catalysed by acetyl-CoA synthetase: BB0615, BB1153, BB3695, BB3725.
Acetyl adenylate <=> Acetyl-CoA. Acetyl adenylate + CoA <=> AMP + Acetyl-CoA (R00236, EC 6.2.1.1). Catalysed by acetyl-CoA synthetase: BB0615, BB1153, BB3695, BB3725.
Acetaldehyde <=> Acetate. Acetaldehyde + NAD+ + H2O <=> Acetate + NADH + H+ (R00710, EC 1.2.1.3). Catalysed by aldehyde dehydrogenase (NAD+): BB0651, BB0744, BB4965.
Acetaldehyde <=> Acetate. Acetaldehyde + NADP+ + H2O <=> Acetate + NADPH + H+ (R00711, EC 1.2.1.-). Catalysed by aldehyde dehydrogenase: acoD (BB2388).
Acetaldehyde <=> Phosphonoacetaldehyde. Phosphonoacetaldehyde + H2O <=> Acetaldehyde + Orthophosphate (R00747, EC 3.11.1.1). Catalysed by phosphonoacetaldehyde hydrolase: BB1901.
Phosphonoacetate <=> Acetate. Phosphonoacetate + H2O <=> Acetate + Orthophosphate (R00318, EC 3.11.1.2). Catalysed by phosphonoacetate hydrolase: phnA (BB1010).
Pyruvate <=> (R)-Lactate. (R)-Lactate + 2 Ferricytochrome c <=> Pyruvate + 2 Ferrocytochrome c + 2 H+ (R00197, EC 1.1.2.4). Catalysed by D-lactate dehydrogenase (cytochrome): BB1937.
Acetyl phosphate <=> Acetate. Acetyl phosphate + H2O <=> Acetate + Orthophosphate (R00317, EC 3.6.1.7). Catalysed by acylphosphatase: BB4981.
Pyruvate <=> Acetyl-CoA. Pyruvate + CoA + NAD+ <=> Acetyl-CoA + CO2 + NADH + H+ (R00209, EC 1.2.1.104). Catalysed by pyruvate dehydrogenase E1 component: aceE (BB2536), aceE (BB3672); dihydrolipoyl dehydrogenase: lpdA, BB3010, odhL; pyruvate dehydrogenase E2 component (dihydrolipoyllysine-residue acetyltransferase): aceF (BB2537), BB4703.
Pyruvate <=> (S)-Lactate. (S)-Lactate + NAD+ <=> Pyruvate + NADH + H+ (R00703, EC 1.1.1.27). Catalysed by L-lactate dehydrogenase: ldh (BB4524).
Pyruvate <=> (R)-Lactate. (R)-Lactate + NAD+ <=> Pyruvate + NADH + H+ (R00704, EC 1.1.1.28). Catalysed by D-lactate dehydrogenase (quinone): dld (BB4787).
Pyruvate <=> L-Cysteine. L-Cysteine + H2O <=> Hydrogen sulfide + Pyruvate + Ammonia (R00782, EC 4.4.1.13). Catalysed by cysteine-S-conjugate beta-lyase: metC.
L-Cystine <=> Thiocysteine. L-Cystine + H2O <=> Pyruvate + Ammonia + Thiocysteine (R02408, EC 4.4.1.13). Catalysed by cysteine-S-conjugate beta-lyase: metC.
L-Cysteate <=> 3-Sulfopyruvate. L-Cysteate + 2-Oxoglutarate <=> 3-Sulfopyruvate + L-Glutamate (R02433, EC 2.6.1.1). Catalysed by aspartate aminotransferase: aatB, aspC, BB3570, aatA.
L-Cysteate <=> Pyruvate. L-Cysteate + H2O <=> Pyruvate + HSO3- + Ammonia (R07634, EC 4.4.1.25). Catalysed by L-cysteate sulfo-lyase: BB4545.
Pyruvate <=> D-Alanine. D-Alanine + 2-Oxoglutarate <=> Pyruvate + D-Glutamate (R01148, EC 2.6.1.21). Catalysed by D-alanine transaminase: BB0169, BB0333.
D-Alanine <=> D-Alanyl-D-alanine. ATP + 2 D-Alanine <=> ADP + Orthophosphate + D-Alanyl-D-alanine (R01150, EC 6.3.2.4). Catalysed by D-alanine-D-alanine ligase: ddlB (BB4196).
D-Alanine <=> O-D-Alanyl-poly(ribitol phosphate). ATP + D-Alanine + Poly(ribitol phosphate) <=> AMP + Diphosphate + O-D-Alanyl-poly(ribitol phosphate) (R02718, EC 6.1.1.13). Catalysed by D-alanine--poly(phosphoribitol) ligase subunit 1: dltA (BB4380); D-alanine--poly(phosphoribitol) ligase subunit 2: BB4384.
Pyruvate <=> D-Alanine. D-Amino acid + Pyruvate <=> 2-Oxo acid + D-Alanine (R01344, EC 2.6.1.21). Catalysed by D-alanine transaminase: BB0169, BB0333.
Pyruvate <=> Mercaptopyruvate. Mercaptopyruvate + Thioredoxin <=> Hydrogen sulfide + Pyruvate + Thioredoxin disulfide (R03105, EC 2.8.1.2). Catalysed by thiosulfate/3-mercaptopyruvate sulfurtransferase: BB1896.
Pyruvate <=> Acetate. Pyruvate + Ubiquinone + H2O <=> Acetate + Ubiquinol + CO2 (R03145, EC 1.2.5.1). Catalysed by pyruvate dehydrogenase (quinone): BB2856.
3-Sulfinylpyruvate <=> 3-Sulfino-L-alanine. 3-Sulfino-L-alanine + 2-Oxoglutarate <=> 3-Sulfinylpyruvate + L-Glutamate (R02619, EC 2.6.1.1). Catalysed by aspartate aminotransferase: aatB, aspC, BB3570, aatA.
L-Cysteine + [Enzyme]-cysteine <=> [Enzyme]-S-sulfanylcysteine. [Enzyme]-cysteine + L-Cysteine <=> [Enzyme]-S-sulfanylcysteine + L-Alanine (R07460, EC 2.8.1.7). Catalysed by cysteine desulfurase: iscS (BB2276).
3-Sulfino-L-alanine <=> Hypotaurine. 3-Sulfino-L-alanine <=> Hypotaurine + CO2 (R02466, EC 4.1.1.15). Catalysed by glutamate decarboxylase: BB2658.
Taurine <=> L-Cysteate. L-Cysteate <=> Taurine + CO2 (R01682, EC 4.1.1.15). Catalysed by glutamate decarboxylase: BB2658.
Taurine <=> Sulfoacetaldehyde. Taurine + Pyruvate <=> Sulfoacetaldehyde + L-Alanine (R05652, EC 2.6.1.77). Catalysed by taurine-pyruvate aminotransferase: BB4110.
Pyruvate <=> (R)-Lactate. (R)-Lactate + Quinone <=> Pyruvate + Hydroquinone (R11591, EC 1.1.5.12). Catalysed by D-lactate dehydrogenase (quinone): dld.
Mercaptopyruvate <=> L-Cysteine. L-Cysteine + 2-Oxoglutarate <=> Mercaptopyruvate + Glutamate (R00896, EC 2.6.1.1). Catalysed by aspartate aminotransferase: aatB, aspC, BB3570, aatA.
Phosphoenolpyruvate <=> Pyruvate. Nucleoside triphosphate + Pyruvate <=> NDP + Phosphoenolpyruvate (R02320, EC 2.7.1.40). Catalysed by pyruvate kinase: pykA.
Oxaloacetate <=> Pyruvate. Oxaloacetate + 2 Sodium cation <=> Pyruvate + CO2 + 2 Sodium cation (R12212, EC 7.2.4.2). Catalysed by oxaloacetate decarboxylase (Na+ extruding) subunit alpha: BB1567.
2-Oxoglutarate <=> Succinyl-CoA. 2-Oxoglutarate + CoA + NAD+ <=> Succinyl-CoA + CO2 + NADH + H+ (R08549, EC 1.2.1.105). Catalysed by 2-oxoglutarate dehydrogenase E1 component: odhA; dihydrolipoyl dehydrogenase: lpdA, BB3010, odhL; 2-oxoglutarate dehydrogenase E2 component (dihydrolipoamide succinyltransferase): odhB.
(3S)-Citramalyl-CoA <=> Itaconyl-CoA. (3S)-Citramalyl-CoA <=> Itaconyl-CoA + H2O (R02491, EC 4.2.1.56). Catalysed by itaconyl-CoA hydratase: BB0463; itaconyl-CoA hydratase / mesaconyl-C4 CoA hydratase: BB4080.
(3S)-Citramalyl-CoA <=> (S)-2-Methylmalate. Succinyl-CoA + (S)-2-Methylmalate <=> Succinate + (3S)-Citramalyl-CoA (R03154, EC 2.8.3.22). Catalysed by itaconate CoA-transferase: BB0352, BB4079.
5'-Methylthioadenosine <=> 5'-S-Methyl-5'-thioinosine. 5'-Methylthioadenosine + H2O <=> 5'-S-Methyl-5'-thioinosine + Ammonia (R09660, EC 3.5.4.31). Catalysed by 5-methylthioadenosine/S-adenosylhomocysteine deaminase: BB0084.
Succinate semialdehyde <=> 2,4-Dihydroxyhept-2-enedioate. Succinate semialdehyde + Pyruvate <=> 2,4-Dihydroxyhept-2-enedioate (R01647, EC 4.1.2.52). Catalysed by 4-hydroxy-2-oxoheptanedioate aldolase: hpaI (BB0740), BB3958.
4-Hydroxybutanoic acid <=> Succinate semialdehyde. 4-Hydroxybutanoic acid + NAD+ <=> Succinate semialdehyde + NADH + H+ (R01644, EC 1.1.1.61). Catalysed by 4-hydroxybutyrate dehydrogenase: gbd (BB1480); 4-hydroxybutyrate dehydrogenase / sulfolactaldehyde 3-reductase: BB4070.
2-Hydroxy-2,4-pentadienoate <=> 2-Hydroxy-6-oxonona-2,4-diene-1,9-dioate. 2-Hydroxy-2,4-pentadienoate + Succinate <=> 2-Hydroxy-6-oxonona-2,4-diene-1,9-dioate + H2O (R02603, EC 3.7.1.14). Catalysed by 2-hydroxy-6-oxonona-2,4-dienedioate hydrolase: mhpC.
2-Hydroxy-2,4-pentadienoate <=> 2-Hydroxy-6-oxoocta-2,4,7-trienoate. 2-Hydroxy-6-oxoocta-2,4,7-trienoate + H2O <=> 2-Hydroxy-2,4-pentadienoate + Acrylic acid (R05362, EC 3.7.1.9). Catalysed by 2-hydroxymuconate-semialdehyde hydrolase: BB4129.
2-Hydroxy-6-oxoocta-2,4,7-trienoate <=> 3-Vinylcatechol. 3-Vinylcatechol + Oxygen <=> 2-Hydroxy-6-oxoocta-2,4,7-trienoate (R05404, EC 1.13.11.2). Catalysed by catechol 2,3-dioxygenase: BB4770.
2-Methylpropanoyl-CoA <=> 2-Methylprop-2-enoyl-CoA. 2-Methylpropanoyl-CoA + Acceptor <=> 2-Methylprop-2-enoyl-CoA + Reduced acceptor (R02661, EC 1.3.8.7). Catalysed by acyl-CoA dehydrogenase: BB0581, BB0591, BB0619, BB1271, BB2266, BB3131, BB4702.
2-Methylprop-2-enoyl-CoA <=> (S)-3-Hydroxyisobutyryl-CoA. 2-Methylprop-2-enoyl-CoA + H2O <=> (S)-3-Hydroxyisobutyryl-CoA (R04224, EC 4.2.1.17). Catalysed by enoyl-CoA hydratase: BB4614; 3-hydroxyacyl-CoA dehydrogenase / enoyl-CoA hydratase / 3-hydroxybutyryl-CoA epimerase: BB1794.
(S)-3-Hydroxyisobutyrate <=> (S)-Methylmalonate semialdehyde. (S)-3-Hydroxyisobutyrate + NAD+ <=> (S)-Methylmalonate semialdehyde + NADH + H+ (R05066, EC 1.1.1.31). Catalysed by 3-hydroxyisobutyrate dehydrogenase: BB0974, mmsB (BB2632).
(S)-Methylmalonate semialdehyde <=> Propanoyl-CoA. (S)-Methylmalonate semialdehyde + CoA + NAD+ <=> Propanoyl-CoA + CO2 + NADH + H+ (R00935, EC 1.2.1.27). Catalysed by malonate-semialdehyde dehydrogenase (acetylating) / methylmalonate-semialdehyde dehydrogenase: mmsA, BB2936, BB3732.
(S)-Methylmalonate semialdehyde <=> Methylmalonate. (S)-Methylmalonate semialdehyde + NAD+ + H2O <=> Methylmalonate + NADH + H+ (R03869, EC 1.2.1.3). Catalysed by aldehyde dehydrogenase (NAD+): BB0651, BB0744, BB4965.
(S)-Methylmalonate semialdehyde <=> L-3-Aminoisobutanoate. L-Alanine + (S)-Methylmalonate semialdehyde <=> Pyruvate + L-3-Aminoisobutanoate (R04187, EC 2.6.1.18). Catalysed by beta-alanine--pyruvate transaminase: BB0869.
(S)-Methylmalonate semialdehyde <=> L-3-Aminoisobutanoate. L-3-Aminoisobutanoate + 2-Oxoglutarate <=> (S)-Methylmalonate semialdehyde + L-Glutamate (R04188, EC 2.6.1.22). Catalysed by 4-aminobutyrate aminotransferase / (S)-3-amino-2-methylpropionate transaminase / 5-aminovalerate transaminase: BB1880.
D-Phenylalanine <=> Phenylpyruvate. D-Phenylalanine + H2O + Quinone <=> Phenylpyruvate + Ammonia + Hydroquinone (R01374, EC 1.4.5.1). Catalysed by D-amino-acid dehydrogenase: dadA3 (BB2777), dadA (BB3049), BB3089, dadA (BB3209), BB4184.
Phenylpyruvate <=> 2-Hydroxyphenylacetate. Phenylpyruvate + Oxygen <=> 2-Hydroxyphenylacetate + CO2 (R01372, EC 1.13.11.27). Catalysed by 4-hydroxyphenylpyruvate dioxygenase: bllY.
D-Phenylalanine <=> Phenylpyruvate. D-Phenylalanine + 2-Oxoglutarate <=> Phenylpyruvate + D-Glutamate (R01582, EC 2.6.1.21). Catalysed by D-alanine transaminase: BB0169, BB0333.
2-Phenylacetamide <=> Phenylacetic acid. 2-Phenylacetamide + H2O <=> Phenylacetic acid + Ammonia (R02540, EC 3.5.1.4). Catalysed by amidase: BB0638, BB2488, BB3382, BB4111, BB4983.
3-Fumarylpyruvate <=> Fumarate + Pyruvate. 3-Fumarylpyruvate + H2O <=> Fumarate + Pyruvate (R01085, EC 3.7.1.20). Catalysed by fumarylpyruvate hydrolase: BB2090.
Itaconate <=> Itaconyl-CoA. ATP + Itaconate + CoA <=> ADP + Orthophosphate + Itaconyl-CoA (R02404, EC 6.2.1.5). Catalysed by succinyl-CoA synthetase alpha subunit: sucD; succinyl-CoA synthetase beta subunit: sucC.
Itaconate <=> Itaconyl-CoA. Succinyl-CoA + Itaconate <=> Succinate + Itaconyl-CoA (R02407, EC 2.8.3.-). Catalysed by itaconate CoA-transferase: BB0352, BB4079.
GTP <=> Guanosine 3'-diphosphate 5'-triphosphate. ATP + GTP <=> AMP + Guanosine 3'-diphosphate 5'-triphosphate (R00429, EC 2.7.6.5). Catalysed by GTP pyrophosphokinase: relA (BB3776); GTP diphosphokinase / guanosine-3',5'-bis(diphosphate) 3'-diphosphatase: spoT (BB2973).
Guanosine 3'-diphosphate 5'-triphosphate <=> Guanosine 3',5'-bis(diphosphate). Guanosine 3'-diphosphate 5'-triphosphate + H2O <=> Guanosine 3',5'-bis(diphosphate) + Orthophosphate (R03409, EC 3.6.1.11, 3.6.1.40). Catalysed by exopolyphosphatase / guanosine-5'-triphosphate,3'-diphosphate pyrophosphatase: ppx (BB1464).
Guanosine 3',5'-bis(diphosphate) <=> GDP. Guanosine 3',5'-bis(diphosphate) + H2O <=> GDP + Diphosphate (R00336, EC 3.1.7.2). Catalysed by GTP diphosphokinase / guanosine-3',5'-bis(diphosphate) 3'-diphosphatase: spoT.
GDP <=> GTP. GTP + Pyruvate <=> GDP + Phosphoenolpyruvate (R00430, EC 2.7.1.40). Catalysed by pyruvate kinase: pykA.
Xanthosine 5'-phosphate <=> Xanthosine. Xanthosine 5'-phosphate + H2O <=> Xanthosine + Orthophosphate (R02719, EC 3.1.3.5). Catalysed by 5'-nucleotidase: BB0433; 5'/3'-nucleotidase: surE.
dGTP <=> dGMP. dGTP + H2O <=> dGMP + Diphosphate (R01855, EC 3.6.1.-). Catalysed by XTP/dITP diphosphohydrolase: BB2956.
dGTP <=> Deoxyguanosine. dGTP + H2O <=> Deoxyguanosine + Triphosphate (R01856, EC 3.1.5.1). Catalysed by dGTPase: BB0073.
Deoxyguanosine <=> dGMP. dGMP + H2O <=> Deoxyguanosine + Orthophosphate (R01968, EC 3.1.3.5). Catalysed by 5'-nucleotidase: BB0433; 5'/3'-nucleotidase: surE.
Dihydrofolate <=> Folate. Dihydrofolate + NAD+ <=> Folate + NADH + H+ (R02235, EC 1.5.1.3). Catalysed by dihydrofolate reductase: folA.
Folate <=> Tetrahydrofolate. Tetrahydrofolate + 2 NAD+ <=> Folate + 2 NADH + 2 H+ (R00937, EC 1.5.1.3). Catalysed by dihydrofolate reductase: folA.
Tetrahydrofolate <=> 10-Formyltetrahydrofolate. 10-Formyltetrahydrofolate + H2O <=> Formate + Tetrahydrofolate (R00944, EC 3.5.1.10). Catalysed by formyltetrahydrofolate deformylase: BB4045.
Folinic acid <=> 5,10-Methenyltetrahydrofolate. ATP + Folinic acid + H+ <=> ADP + Orthophosphate + 5,10-Methenyltetrahydrofolate (R02301, EC 6.3.3.2). Catalysed by 5-formyltetrahydrofolate cyclo-ligase: BB0205.
